Pathway: Ascorbate and aldarate metabolism - Xylella fastidiosa M23
KEGG pathway xfn00053
Organism: Xylella fastidiosa M23 (Prokaryotes > Bacteria > other Gammaproteobacteria > Xylella)
Genes are placed on KEGG's reference pathway by orthology. The organism may not use every step.
Class: Metabolism > Carbohydrate metabolism

UDP-GlcA/GalA biosynthesis, UDP-Glc => UDP-GlcA => UDP-GalA (module M00999, complete in this genome)
1. UDP-glucose => UDP-glucuronate. UDP-glucose + H2O + 2 NAD+ <=> UDP-glucuronate + 2 NADH + 2 H+ (R00286, EC 1.1.1.22). Catalysed by UDPglucose 6-dehydrogenase: XfasM23_1244.
2. UDP-glucuronate <=> UDP-D-galacturonate (R01385, EC 5.1.3.6). Catalysed by UDP-glucuronate 4-epimerase: XfasM23_1398.

Further reactions
  L-Gulonate <=> L-Gulono-1,4-lactone. L-Gulono-1,4-lactone + H2O <=> L-Gulonate (R02933, EC 3.1.1.17). Catalysed by gluconolactonase: XfasM23_0573.
  Ascorbate => Dehydroascorbate. Oxygen + 2 Ascorbate <=> 2 Dehydroascorbate + 2 H2O (R00068, EC 1.10.3.3). Catalysed by L-ascorbate oxidase: XfasM23_2141.

Modules complete in this genome
  UDP-GlcA/GalA biosynthesis, UDP-Glc => UDP-GlcA => UDP-GalA (M00999)
